Phospholipid Biosynthesis CL(14:0/18:1(9Z)/14:0/19:0cycw7) (SMP0633611, PW673858)

Organism: Vibrio fluvialis PG41
Category: Metabolite Pathway / Metabolic
Propagated by homology from SMP0001063

Summary:
Phospholipids are membrane components in E. coli. The major phospholipids of E. coli are phosphatidylethanolamine, phosphatidylglycerol, and cardiolipin. All phospholipids contain sn-glycerol-3-phosphate esterified with fatty acids at the sn-1 and sn-2 positions. The reaction starts from a glycerone phosphate (dihydroxyacetone phosphate) produced in glycolysis. The glycerone phosphate is transformed into an sn-glycerol 3-phosphate (glycerol 3 phosphate) by NADPH-driven glycerol-3-phosphate dehydrogenase. sn-Glycerol 3-phosphate is transformed to a 1-acyl-sn-glycerol 3-phosphate (lysophosphatidic acid). This can be achieved by an sn-glycerol-3-phosphate acyltransferase that interacts either with a long-chain acyl-CoA or with an acyl-[acp]. The 1-acyl-sn-glycerol 3-phosphate is transformed into a 1,2-diacyl-sn-glycerol 3-phosphate (phosphatidic acid) through a 1-acylglycerol-3-phosphate O-acyltransferase. This compound is then converted into a CPD-diacylglycerol through a CTP phosphatidate cytididyltransferase. CPD-diacylglycerol can be transformed either into an L-1-phosphatidylserine or an L-1-phosphatidylglycerol-phosphate through a phosphatidylserine synthase or a phosphatidylglycerophosphate synthase, respectively. The L-1-phosphatidylserine transforms into L-1-phosphatidylethanolamine through a phosphatidylserine decarboxylase. On the other hand, L-1-phosphatidylglycerol-phosphate gets transformed into an L-1-phosphatidyl-glycerol through a phosphatidylglycerophosphatase. These 2 products combine to produce a cardiolipin and an ethanolamine. The L-1 phosphatidyl-glycerol can also interact with cardiolipin synthase resulting in a glycerol and a cardiolipin.

Proteins:
Glycerol-3-phosphate dehydrogenase [NAD(P)+]; Uncharacterized protein; 1-acyl-sn-glycerol-3-phosphate acyltransferase; Phosphatidate cytidylyltransferase; Cardiolipin synthase A; Phosphatidylserine decarboxylase proenzyme; CDP-diacylglycerol--glycerol-3-phosphate 3-phosphatidyltransferase; Phosphatidylglycerophosphatase A; O-antigen polymerase; Pyruvate dehydrogenase

Genes in the diagram:
gpsA, L910_1805, L910_4340, L910_2250, clsA, psd, L910_0188, L910_4407, L910_2241, L910_3513

Metabolites:
acyl-[acp] ; a holo-[acyl-carrier protein]; Carbon dioxide; CDP-DG(14:0/18:1(9Z)); CDP-DG(14:0/19:0cycw7); CL(14:0/18:1(9Z)/14:0/19:0cycw7); Coenzyme A; Cytidine monophosphate; Cytidine triphosphate; Dihydroxyacetone phosphate; diphosphate; Ethanolamine; Glycerol; Glycerol 3-phosphate; Hydrogen Ion; L-Serine; LysoPA(14:0/0:0); NADP; NADPH; Oleoyl-CoA; PA(14:0/18:1(9Z)); PE(14:0/18:1(9Z)); PG(14:0/18:1(9Z)); PG(14:0/19:0cycw7); PGP(14:0/19:0cycw7); Phosphate; PS(14:0/18:1(9Z)); Pyrophosphate; Tetradecanoyl-CoA ; Water

Reactions among these elements:
1. LysoPA(14:0/0:0) + Oleoyl-CoA => Coenzyme A + PA(14:0/18:1(9Z)); catalyst: 1-Acyl-sn-glycerol-3-phosphate acyltransferase
2. PA(14:0/18:1(9Z)) + Hydrogen Ion + Cytidine triphosphate => Pyrophosphate + CDP-DG(14:0/18:1(9Z)); catalyst: Phosphatidate cytidylyltransferase